Pyrimidine metabolism in Gardnerella vaginalis 6420B
Subsystem of 698954.3 (emmamglass/bacterialvaginosis_interactions), a genome-scale metabolic model of Gardnerella vaginalis 6420B. It holds 34 reactions and 32 genes.
The model file names no subsystems; reactions are grouped by the subsystem or pathway that their identifiers have in BiGG, VMH, KEGG or MetaCyc, so a group may be only a fragment of its pathway.
Gene identifiers with a prefix, such as gva:HMPREF0424_0917, appear to be sequence matches in KEGG and can belong to other species.

- H2CO3 + H2O + 2 ATP + L-Glutamine → Carbamoylphosphate + 2 ADP + Phosphate + L-Glutamate + 2 H+ in the cytosol. CARBPSYN-RXN (EC 6.3.5.5), encoded by gva:HMPREF0424_0917 or haxi:HAALTHF_04080n or gva:HMPREF0424_0918.
- L-Aspartate + Carbamoylphosphate → Phosphate + H+ + N-Carbamoyl-L-aspartate in the cytosol. ASPCARBTRANS-RXN (EC 2.1.3.2), encoded by gva:HMPREF0424_0927.
- N-Carbamoyl-L-aspartate + H+ ⇌ S-Dihydroorotate + H2O in the cytosol. Dihydroorotase (EC 3.5.2.3), encoded by gva:HMPREF0424_0926.
- NAD + S-Dihydroorotate ⇌ Orotate + NADH + H+ in the cytosol. (S)-Dihydroorotate:Nad+ Oxidoreductase (EC 1.3.1.14, 1.3.3.2), encoded by gva:HMPREF0424_0923.
- PPi + H+ + Orotidylic acid ⇌ PRPP + Orotate in the cytosol. OPRT (EC 2.4.2.10), encoded by gva:HMPREF0424_0921.
- Uracil + PRPP → PPi + H+ + UMP in the cytosol. UMP diphosphorylase (EC 2.4.2.9), encoded by gvg:HMPREF0421_20089.
- UMP + H2O → Uridine + Phosphate in the cytosol. Rxnqt-4150 (EC 3.1.3.5), encoded by bana:BARAN1_0251.
- Phosphate + Uridine ⇌ Uracil + Ribose 1-phosphate in the cytosol. Uridine:Phosphate Alpha-D-Ribosyltransferase (EC 2.4.2.2, 2.4.2.3), encoded by atm:ANT_25940.
- Phosphate + Deoxyuridine ⇌ deoxyribose-1-phosphate + Uracil in the cytosol. deoxyuridine:orthophosphate 2-deoxy-D-ribosyltransferase (EC 2.4.2.1, 2.4.2.23, 2.4.2.3), encoded by atm:ANT_25940.
- Uridine + dUTP ⇌ H+ + UMP + dUDP in the cytosol. dUTP:uridine 5'-phosphotransferase (EC 2.7.1.48), no gene assigned.
- ATP + H+ + UMP ⇌ ADP + UDP in the cytosol. Ump Kinase (EC 2.7.4.14, 2.7.4.22, 2.7.4.4), encoded by gva:HMPREF0424_0807 or celh:GXP71_06300.
- UDP + trdrd ⇌ dUDP + H2O + trdox in the cytosol. 2'-Deoxyuridine 5'-diphosphate:oxidized-thioredoxin (EC 1.17.4.1), encoded by gvg:HMPREF0421_21333 or kcr:Kcr_0134 or gva:HMPREF0424_0177.
- ATP + H+ + dUMP ⇌ ADP + dUDP in the cytosol. ATP:dUMP phosphotransferase (EC 2.7.4.4, 2.7.4.9), encoded by gva:HMPREF0424_1272.
- trdox + NADPH + H+ ⇌ trdrd + NADP in the cytosol. Thioredoxin Reductase (Nadph) (EC 1.6.4.5, 1.8.1.9), encoded by sfu:Sfum_3874 or gva:HMPREF0424_0054 or ffa:FFWV33_10370 or tpr:Tpau_2496.
- CDP + trdrd ⇌ dCDP + H2O + trdox in the cytosol. 2'-Deoxycytidine diphosphate:oxidized-thioredoxin 2'-oxidoreductase (EC 1.17.4.1), encoded by gvg:HMPREF0421_21333 or kcr:Kcr_0134 or gva:HMPREF0424_0177.
- ATP + H+ + dCMP ⇌ ADP + dCDP in the cytosol. Cytidylate Kinase (EC 2.7.4.14, 2.7.4.25), encoded by celh:GXP71_06300.
- Chinone + S-Dihydroorotate ⇌ Quinol + Orotate in the cytosol. (S)-dihydroorotate:quinone oxidoreductase (EC 1.3.5.2), encoded by gva:HMPREF0424_0305.
- dCMP + H2O → Deoxycytidine + Phosphate in the cytosol. 5'-Nucleotidase (Dcmp) (EC 3.1.3.-, 3.1.3.5), encoded by bana:BARAN1_0251.
- CMP + H2O → Cytidine + Phosphate in the cytosol. Cytidine-5'-Monophosphate Phosphohydrolase (EC 3.1.3.5, 3.1.3.91), encoded by bana:BARAN1_0251.
- Orotidylic acid + H+ → CO2 + UMP in the cytosol. ODCase (EC 4.1.1.23), encoded by gva:HMPREF0424_0916 or gva:HMPREF0424_0925.
- H2O + CMP ⇌ Cytosine + alpha-D-Ribose 5-phosphate in the cytosol. Cytidine-5'-Monophosphate Phosphoribohydrolase (EC 3.2.2.10), encoded by xpo:XPG1_2741.
- ATP + CMP + H+ ⇌ ADP + CDP in the cytosol. Cytidylate Kinase (EC 2.7.4.14, 2.7.4.25), encoded by celh:GXP71_06300.
- Pseudouridine + ATP ⇌ Pseudouridine 5'-phosphate + ADP + H+ in the cytosol. ATP:pseudouridine 5'-phosphotransferase (EC 2.7.1.83), encoded by gva:HMPREF0424_0317.
- UppppU + H2O → UTP + H+ + UMP in the cytosol. P1,P4-Bis(5'-Uridyl)-Tetraphosphate Uridylohydrolase (EC 3.6.1.17), encoded by pas:Pars_2202.
- H2O + ATP + L-Glutamine + UTP → CTP + ADP + Phosphate + L-Glutamate + 2 H+ in the cytosol. CTP synthase (EC 6.3.4.2), encoded by gva:HMPREF0424_0382.
- H2O + CTP + H+ ⇌ NH3 + UTP in the cytosol. CTP aminohydrolase (EC 3.5.4.13), encoded by gva:HMPREF0424_1348.
- ATP + NH3 + UTP → ADP + Phosphate + CTP + 2 H+ in the cytosol. Utp:Ammonia Ligase (Adp-Forming) (EC 6.3.4.2), encoded by gva:HMPREF0424_0382.
- dCTP + H2O + H+ ⇌ NH3 + dUTP in the cytosol. Dctp Deaminase (EC 3.5.4.13), encoded by gva:HMPREF0424_1348.
- dUTP + H2O → dUMP + PPi + 2 H+ in the cytosol. Dutp Pyrophosphatase (EC 3.6.1.19, 3.6.1.23), encoded by cst:CLOST_0588 or gva:HMPREF0424_0703 or gva:HMPREF0424_0340.
- H2O + dUMP → Deoxyuridine + Phosphate in the cytosol. 5'-Nucleotidase (Dump) (EC 3.1.3.5), encoded by bana:BARAN1_0251.
- 5-10-Methylenetetrahydrofolate + dUMP → dTMP + Dihydrofolate in the cytosol. 5,10-Methylenetetrahydrofolate:dUMP C-methyltransferase (EC 2.1.1.45), encoded by gva:HMPREF0424_0404.
- dTMP + H2O → Thymidine + Phosphate in the cytosol. 5'-nucleotidase (dTMP) (EC 3.1.3.35, 3.1.3.5), encoded by bana:BARAN1_0251.
- ATP + H+ + dTMP ⇌ dTDP + ADP in the cytosol. Thymidylate Kinase (EC 2.7.4.12, 2.7.4.13, 2.7.4.9), encoded by gva:HMPREF0424_1272.
- ATP + dTDP ⇌ TTP + ADP in the cytosol. Atp:Dtdp Phosphotransferase (EC 2.7.4.6), no gene assigned.